A KEGG organism pathway
Organism: Sphingopyxis sp. MG (Prokaryotes > Bacteria > Alphaproteobacteria > Sphingopyxis)
Genes are placed on KEGG's reference pathway by orthology. The organism may not use every step.

Reactions:
O-1-Alk-1-enyl-2-acyl-sn-glycero-3-phosphoethanolamine => 1-(1-Alkenyl)-sn-glycero-3-phosphoethanolamine. O-1-Alk-1-enyl-2-acyl-sn-glycero-3-phosphoethanolamine + H2O <=> 1-(1-Alkenyl)-sn-glycero-3-phosphoethanolamine + Carboxylate (R07379, EC 3.1.1.4). Catalysed by TAG lipase / steryl ester hydrolase / phospholipase A2 / LPA acyltransferase: C3E99_12510.
1-Radyl-2-acyl-sn-glycero-3-phosphocholine => 1-Organyl-2-lyso-sn-glycero-3-phosphocholine. 1-Radyl-2-acyl-sn-glycero-3-phosphocholine + H2O <=> 1-Organyl-2-lyso-sn-glycero-3-phosphocholine + Carboxylate (R07387, EC 3.1.1.4). Catalysed by TAG lipase / steryl ester hydrolase / phospholipase A2 / LPA acyltransferase: C3E99_12510.

This pathway is Ether lipid metabolism - Sphingopyxis sp. MG.
KEGG pathway spho00565
Class: Metabolism > Lipid metabolism
